MetaCyc:UTP and CTP de novo biosynthesis in an organism or community that the file does not name
Subsystem of Model Exported from COBRA Toolbox (emilpaulitz/PCM), a genome-scale metabolic model of an organism or community that the file does not name. It holds 3 reactions and 2 genes.

- Adenosine 5-triphosphate + Uridine diphosphate + 0.00284732 prot_G01303 -> Adenosine 5-diphosphate + Uridine triphosphate in the chloroplast. ATP:UDP phosphotransferase (EC 2.7.4.6), encoded by ATCol_0_5G60300.
- Adenosine 5-diphosphate + Uridine diphosphate + 1.17539 prot_Q9LSA9 -> Adenosine 5-triphosphate + Uridine 5-phosphate in the chloroplast. ATP:UMP phosphotransferase (reversible) (EC 2.7.4.14, 2.7.4.22), encoded by At3g18680.
- Adenosine 5-triphosphate + Uridine 5-phosphate + 1.17539 prot_Q9LSA9 -> Adenosine 5-diphosphate + Uridine diphosphate in the chloroplast. ATP:UMP phosphotransferase (EC 2.7.4.14, 2.7.4.22), encoded by At3g18680.

Genes: ATCol_0_5G60300, At3g18680